bin1 (pavan-kumar-s/community_modelling): 1,4-dichlorobenzene degradation
Organism: an organism or community that the file does not name
15 reactions and 18 genes.

1. 4-Carboxymethylenebut-2-en-4-olide lactonohydrolase (rxn02747_c0), EC 3.1.1.45
   H2O + 4-Carboxymethylenebut-2-en-4-olide → H+ + Maleylacetate  (cytosol)
   Genes: NODE_32_69205_68405 or NODE_43_18897_19706

2. 3-oxoadipate:NAD+ oxidoreductase (rxn02141_c0), EC 1.3.1.32
   H+ + NADH + Maleylacetate → NAD + 3-Oxoadipate  (cytosol)
   Genes: NODE_1_898772_900193 or NODE_1_812523_814019 or NODE_1_903812_902646 or NODE_1_1200312_1198930 or NODE_11_68682_67147 or NODE_18_38505_39989 or NODE_18_48292_49734 or NODE_2_64478_62970 or NODE_2_403450_401999 or NODE_2_480556_482028 or NODE_3_359885_358416 or NODE_3_333738_335219 or NODE_3_53816_52359 or NODE_5_69304_67850 or NODE_5_43760_45118

3. 3-oxoadipate:NADP+ oxidoreductase (rxn02142_c0), EC 1.3.1.32
   H+ + NADPH + Maleylacetate → NADP + 3-Oxoadipate  (cytosol)
   Genes: NODE_1_898772_900193 or NODE_1_812523_814019 or NODE_1_903812_902646 or NODE_1_1200312_1198930 or NODE_11_68682_67147 or NODE_18_38505_39989 or NODE_18_48292_49734 or NODE_2_64478_62970 or NODE_2_403450_401999 or NODE_2_480556_482028 or NODE_3_359885_358416 or NODE_3_333738_335219 or NODE_3_53816_52359 or NODE_5_69304_67850 or NODE_5_43760_45118

4. 5-fluoromuconolactone lactonohydrolase (rxn07908_c0), EC 3.1.1.45
   H2O + 5-Fluoromuconolactone ⇌ 2 H+ + Maleylacetate + F-  (cytosol)
   Genes: NODE_32_69205_68405 or NODE_43_18897_19706

5. 4-fluoromuconolactone lactonohydrolase (rxn07909_c0), EC 3.1.1.45
   H2O + 4-Fluoromuconolactone ⇌ 2 H+ + Maleylacetate + F-  (cytosol)
   Genes: NODE_32_69205_68405 or NODE_43_18897_19706

6. 2,4-Dichloro-2,5-dihydro-5-oxofuran-2-acetate lyase (decyclizing) (rxn03018_c0), EC 5.5.1.11
   3,5-Dichloro-2,5-dihydro-2-oxofuran-5-acetate ⇌ H+ + 2,4-Dichloro-cis,cis-muconate  (cytosol)
   Genes: NODE_1_940751_941854

7. rxn03694 (rxn03694_c0), EC 5.5.1.11
   2,4-Dichloro-cis,cis-muconate ⇌ Cl- + trans-2-Chlorodienelactone  (cytosol)
   Genes: NODE_1_940751_941854

8. Protoanemonin lactonohydrolase (rxn03800_c0), EC 3.1.1.45
   H2O + Protoanemonin → H+ + cis-Acetylacrylate  (cytosol)
   Genes: NODE_32_69205_68405 or NODE_43_18897_19706

9. rxn03801 (rxn03801_c0), EC 3.1.1.45
   H2O + cis-2-Chlorodienelactone → H+ + 2-Chloromaleylacetate  (cytosol)
   Genes: NODE_32_69205_68405 or NODE_43_18897_19706

10. 4-carboxymethylenebut-2-en-4-olide lactonohydrolase (rxn04650_c0), EC 3.1.1.45
   H2O + 2,5-Dichloro-carboxymethylenebut-2-en-4-olide → H+ + 2,5-Dichloro-4-oxohex-2-enedioate  (cytosol)
   Genes: NODE_32_69205_68405 or NODE_43_18897_19706

11. 4-carboxymethylenebut-2-en-4-olide lactonohydrolase (rxn04653_c0), EC 3.1.1.45
   H2O + trans-4-Carboxymethylenebut-2-en-4-olide → H+ + Maleylacetate  (cytosol)
   Genes: NODE_32_69205_68405 or NODE_43_18897_19706

12. 2,3,5-trichlorodienelactone lactonohydrolase (rxn15998_c0), EC 3.1.1.45
   H2O + 2,3,5-Trichlorodienelactone → H+ + 2,3,5-Trichloromaleylacetate  (cytosol)
   Genes: NODE_32_69205_68405 or NODE_43_18897_19706

13. dienelactone hydrolase (rxn16082_c0), EC 3.1.1.45
   H2O + 3-Chloro-2-methyldienelactone → H+ + 3-Chloro-2-methylmaleylacetate  (cytosol)
   Genes: NODE_32_69205_68405 or NODE_43_18897_19706

14. dienelactone hydrolase (rxn16084_c0), EC 3.1.1.45
   H2O + 2-Chloro-5-methyl-cis-dienelactone → H+ + 2-Chloro-5-methylmaleylacetate  (cytosol)
   Genes: NODE_32_69205_68405 or NODE_43_18897_19706

15. maleylacetate reductase (rxn16086_c0), EC 1.3.1.32
   H+ + NADH + 5-Methylmaleylacetate → NAD + 2-Methyl-3-oxoadipate  (cytosol)
   Genes: NODE_1_898772_900193 or NODE_1_812523_814019 or NODE_1_903812_902646 or NODE_1_1200312_1198930 or NODE_11_68682_67147 or NODE_18_38505_39989 or NODE_18_48292_49734 or NODE_2_64478_62970 or NODE_2_403450_401999 or NODE_2_480556_482028 or NODE_3_359885_358416 or NODE_3_333738_335219 or NODE_3_53816_52359 or NODE_5_69304_67850 or NODE_5_43760_45118

Genes: NODE_1_898772_900193, NODE_1_812523_814019, NODE_1_903812_902646, NODE_1_1200312_1198930, NODE_11_68682_67147, NODE_18_38505_39989, NODE_18_48292_49734, NODE_2_64478_62970, NODE_2_403450_401999, NODE_2_480556_482028, NODE_3_359885_358416, NODE_3_333738_335219, NODE_3_53816_52359, NODE_5_69304_67850, NODE_5_43760_45118, NODE_32_69205_68405, NODE_43_18897_19706, NODE_1_940751_941854